Urea cycle in Staphylococcus epidermidis 14 1 R1 SE
Subsystem of AGORA2 Staphylococcus epidermidis 14 1 R1 SE, a genome-scale metabolic model of Staphylococcus epidermidis 14 1 R1 SE, version 2.01. It holds 9 reactions and 13 genes.

reaction | equation | compartment | EC | gene rule | PMID
N-acetylglutamate synthase | Acetyl-CoA + L-glutamate -> N-acetyl-L-glutamate(2-) + Coenzyme A + proton | cytosol | 2.3.1.1 | 1000590.6.653_19_1.peg or 1000590.6.653_19_1.peg | -
Acetylornithine deacetylase, reversible | N(2)-acetyl-L-ornithine + Water <-> Acetate + Ornithine | cytosol | 3.5.1.14, 3.5.1.16 | 1000590.6.316_16.peg or 1000590.6.651_8.peg | -
Glycine Amidinotransferase, Cytosolic | L-arginine + Glycine <-> guanidinoacetic acid + Ornithine | cytosol | 2.1.4.1 | WP_002474978.1 or HMPREF9956_RS00990 | -
ornithine carbamoyltransferase | Carbamoyl phosphate + Ornithine <-> L-citrulline + proton + hydrogenphosphate | cytosol | 2.1.3.3 | 1000590.6.1008_21.peg or 1000590.6.1484_21.peg | -
L Citrulline N5 carbamoyldihydrolase | L-citrulline + Water + 2 proton -> Carbon dioxide + Ammonium + Ornithine | cytosol | - | WP_002447478.1 or HMPREF9956_RS01855 or HMPREF9956_RS06050 | -
Ornithine Decarboxylase | proton + Ornithine -> Carbon dioxide + Putrescine | cytosol | 4.1.1.17 | WP_002476125.1 or HMPREF9956_RS10760 | -
Spermidine Synthase | S-Adenosylmethioninamine + Putrescine -> 5-Methylthioadenosine + proton + Spermidine | cytosol | 2.5.1.16 | - | -
N-acetyl-g-glutamyl-phosphate reductase | 2-acetamido-5-oxopentanoate + Nicotinamide adenine dinucleotide phosphate + hydrogenphosphate <-> N-acetyl-L-gamma-glutamyl phosphate(3-) + proton + Nicotinamide adenine dinucleotide phosphate - reduced | cytosol | 1.2.1.38 | 1000590.6.652_5.peg | -
L-Glutamate 5-Semialdehyde Dehydratase (Spontaneous) | L-Glutamate 5-semialdehyde -> 1-Pyrroline-5-carboxylate + Water + proton | cytosol | - | - | -